Squalene and cholesterol synthesis in Enterococcus faecalis AR01 DG
Subsystem of AGORA2 Enterococcus faecalis AR01 DG, a genome-scale metabolic model of Enterococcus faecalis AR01 DG, version 2.01. It holds 5 reactions and 5 genes.

1. Hydroxymethylglutaryl CoA synthase, EC 2.3.3.10
   CoA + H+ + Hydroxymethylglutaryl-CoA ⇌ Acetoacetyl-CoA + Acetyl-CoA + H2O  (cytosol)
   Genes: EFFG_RS10745

2. Mevalonate Kinase (ATP) Cytosol
   ATP + (R)-mevalonate → (R)-5-phosphonatomevalonate(3-) + ADP + H+  (cytosol)
   Genes: EFFG_RS08175

3. Phosphomevalonate Kinase, Cytosol
   (R)-5-phosphonatomevalonate(3-) + ATP → (R)-5-Diphosphomevalonate + ADP  (cytosol)
   Genes: EFFG_RS08165

4. Diphosphomevalonate Decarboxylase, Cytosol
   (R)-5-Diphosphomevalonate + ATP → ADP + CO2 + Isopentenyl diphosphate + phosphate  (cytosol)
   Genes: EFFG_RS08170

5. Isopentenyl-Diphosphate D-Isomerase, EC 5.3.3.2
   Isopentenyl diphosphate ⇌ Dimethylallyl diphosphate  (cytosol)
   Genes: EFFG_RS08160